One subsystem of Gut microbiome atlas model msp_0414, a genome-scale metabolic model of Duodenibacillus massiliensis (metagenomic species pangenome msp_0414): 20 reactions.
The model file names no subsystems; reactions are grouped by the subsystem or pathway that their identifiers have in BiGG, VMH, KEGG or MetaCyc, so a group may be only a fragment of its pathway.

1. Succinyl-CoA:glycine C-succinyl-transferase(decarboxylating), EC 2.3.1.29, 2.3.1.37
   CoA + L-2-Amino-acetoacetate => Acetyl-CoA + Glycine  (cytosol)

2. L-Threonine acetaldehyde-lyase, EC 4.1.2.5
   Glycine + Acetaldehyde => L-Threonine  (cytosol)

3. L-threonine ammonia-lyase, EC 4.3.1.19
   L-Threonine => NH3 + 2-Oxobutyrate  (cytosol)

4. 5,10-Methylenetetrahydrofolate:glycine hydroxymethyltransferase, EC 2.1.2.1
   H2O + Glycine + 5-10-Methylenetetrahydrofolate <=> L-Serine + Tetrahydrofolate  (cytosol)

5. L-serine ammonia-lyase, EC 4.2.1.13, 4.3.1.15, 4.3.1.17, 4.3.1.19
   L-Serine => NH3 + Pyruvate  (cytosol)

6. L-Serine hydro-lyase (adding indoleglycerol-phosphate), EC 4.2.1.20
   L-Serine + Indoleglycerol phosphate => H2O + L-Tryptophan + Glyceraldehyde3-phosphate  (cytosol)

7. CDPdiacylglycerol:L-serine 3-O-phosphatidyltransferase, EC 2.7.8.8
   L-Serine + CDP-diacylglycerol => CMP + H+ + ps_BS  (cytosol)

8. S-aminomethyldihydrolipoylprotein:(6S)-tetrahydrofolate, EC 2.1.2.10
   Tetrahydrofolate + S-Aminomethyldihydrolipoylprotein <=> NH3 + 5-10-Methylenetetrahydrofolate + Dihydrolipolprotein  (cytosol)

9. glycine:lipoylprotein oxidoreductase (decarboxylating and, EC 1.4.4.2
   Glycine + H+ + Lipoylprotein => CO2 + S-Aminomethyldihydrolipoylprotein  (cytosol)

10. ATP:L-aspartate 4-phosphotransferase, EC 2.7.2.4
   ATP + L-Aspartate + H+ <=> ADP + 4-Phospho-L-aspartate  (cytosol)

11. L-Aspartate-4-semialdehyde:NADP+ oxidoreductase (phosphorylating), EC 1.2.1.11
   NADP + Phosphate + L-Aspartate4-semialdehyde <=> NADPH + 4-Phospho-L-aspartate  (cytosol)

12. L-O-Phosphoserine phosphohydrolase, EC 3.1.3.3
   H2O + phosphoserine => Phosphate + L-Serine + H+  (cytosol)

13. Sarcosine:oxygen oxidoreductase (demethylating), EC 1.5.3.1
   H2O + O2 + Sarcosine => H2O2 + Glycine + Formaldehyde  (cytosol)

14. L-Threonine:NAD+ oxidoreductase, EC 1.1.1.103
   NADH + H+ + L-2-Amino-acetoacetate => NAD + L-Threonine  (cytosol)

15. ATP:L-homoserine O-phosphotransferase, EC 2.7.1.39
   ATP + L-Homoserine => ADP + O-Phospho-L-homoserine  (cytosol)

16. O-Phospho-L-homoserine phospho-lyase (adding water), EC 4.2.3.1, 4.2.99.2
   H2O + O-Phospho-L-homoserine => Phosphate + H+ + L-Threonine  (cytosol)

17. p-cumic alcohol:NAD+ oxidoreductase, EC 1.2.1.8
   H2O + NAD + Betaine aldehyde => NADH + 2 H+ + BET  (cytosol)

18. p-Cumic alcohol:NADP+ oxidoreductase, EC 1.2.1.8
   H2O + NADP + Betaine aldehyde => NADPH + 2 H+ + BET  (cytosol)

19. 3-Phosphoserine:2-oxoglutarate aminotransferase, EC 2.6.1.52
   2-Oxoglutarate + phosphoserine <=> L-Glutamate + 3-Phosphonooxypyruvate  (cytosol)

20. L-Allothreonine acetaldehyde-lyase, EC 4.1.2.5
   L-Allothreonine => Glycine + Acetaldehyde  (cytosol)

Subsystem: Glycine, serine and threonine metabolism